AGORA 1.03 Prevotella conceptionensis 9403948: Fatty acid synthesis
Organism: Prevotella conceptionensis 9403948
104 reactions and 11 genes.

1. 2-methylpropionyl-ACPmalonyl-[acyl-carrier-protein] C-acyltransferase (decarboxylating) (3OAS2M3)
   2-methylpropionyl-ACP,isobutyryl-ACP + H+ + Malonyl-[acyl-carrier protein] => 4-methyl-3-oxo-pentanoyl-ACP + acyl carrier protein + CO2  (cytosol)
   Genes: (g.25401.CDS.679 or g.25401.CDS.223) and g.25401.CDS.3698

2. 4-methyl-3-oxo-pentanoyl-ACPNADP+ oxidoreductase (3OAR4M5)
   4-methyl-3-oxo-pentanoyl-ACP + H+ + NADPH <=> 4-methyl-3-hydroxy-pentanoyl-ACP + NADP+  (cytosol)
   Genes: g.25401.CDS.347 or g.25401.CDS.1234

3. acyl-[acyl-carrier-protein] synthetase  (n-C18:0) (AACPS6), EC 6.2.1.20
   acyl carrier protein + ATP + octadecanoate (n-C18:0) => AMP + Octadecanoyl-ACP (n-C18:0ACP) + Diphosphate  (cytosol)

4. acyl-[acyl-carrier-protein] synthetase  (n-C12:0) (AACPS7), EC 6.2.1.
   acyl carrier protein + ATP + laurate => AMP + Dodecanoyl-ACP (n-C12:0ACP) + Diphosphate  (cytosol)

5. 3-oxoacyl-[acyl-carrier-protein] synthase (n-C14:0) (3OAS140), EC 2.3.1.86
   Dodecanoyl-ACP (n-C12:0ACP) + H+ + Malonyl-[acyl-carrier protein] => 3-Oxotetradecanoyl-[acyl-carrier protein] + acyl carrier protein + CO2  (cytosol)
   Genes: (g.25401.CDS.3698 and (g.25401.CDS.679 or g.25401.CDS.223)) or g.25401.CDS.3263

6. 3-oxoacyl-[acyl-carrier-protein] reductase (n-C14:0) (3OAR140), EC 1.1.1.100, 2.3.1.-, 2.3.1.85
   3-Oxotetradecanoyl-[acyl-carrier protein] + H+ + NADPH <=> (R)-3-Hydroxytetradecanoyl-[acyl-carrier protein] + NADP+  (cytosol)
   Genes: g.25401.CDS.1234 or g.25401.CDS.347

7. 3-methylbutanoyl-ACPmalonyl-[acyl-carrier-protein] C-acyltransferase (decarboxylating) (3OAS3M4)
   3-methylbutanoyl-ACP,isovaleryl-ACP + H+ + Malonyl-[acyl-carrier protein] => 5-methyl-3-oxo-hexanoyl-ACP + acyl carrier protein + CO2  (cytosol)
   Genes: g.25401.CDS.3698 and (g.25401.CDS.223 or g.25401.CDS.679)

8. 5-methyl-3-oxo-hexanoyl-ACPNADP+ oxidoreductase (3OAR5M6)
   5-methyl-3-oxo-hexanoyl-ACP + H+ + NADPH <=> 5-methyl-3-hydroxy-hexanoyl-ACP + NADP+  (cytosol)
   Genes: g.25401.CDS.347 or g.25401.CDS.1234

9. 5-methyl-3-hydroxy-hexanoyl-ACP hydro-lyase (3HAD5M6)
   5-methyl-3-hydroxy-hexanoyl-ACP => 5-methyl-trans-hex-2-enoyl-ACP + H2O  (cytosol)
   Genes: unknown gene

10. 5-methyl-trans-hex-2-enoyl-ACPNAD+ oxidoreductase (A-specific) (EAR5M6x)
   5-methyl-trans-hex-2-enoyl-ACP + H+ + NADH => 5-methyl-hexanoyl-ACP + NAD+  (cytosol)
   Genes: g.25401.CDS.1853

11. 5-methyl-hexanoyl-ACPmalonyl-[acyl-carrier-protein] C-acyltransferase (decarboxylating) (3OAS5M6)
   5-methyl-hexanoyl-ACP + H+ + Malonyl-[acyl-carrier protein] => 7-methyl-3-oxo-octanoyl-ACP + acyl carrier protein + CO2  (cytosol)
   Genes: (g.25401.CDS.223 or g.25401.CDS.679) and g.25401.CDS.3698

12. 7-methyl-3-oxo-octanoyl-ACPNADP+ oxidoreductase (3OAR7M8)
   7-methyl-3-oxo-octanoyl-ACP + H+ + NADPH <=> 7-methyl-3-hydroxy-octanoyl-ACP + NADP+  (cytosol)
   Genes: g.25401.CDS.1234 or g.25401.CDS.347

13. 7-methyl-3-hydroxy-octanoyl-ACP hydro-lyase (3HAD7M8)
   7-methyl-3-hydroxy-octanoyl-ACP => 7-methyl-trans-oct-2-enoyl-ACP + H2O  (cytosol)
   Genes: unknown gene

14. 7-methyl-trans-oct-2-enoyl-ACPNAD+ oxidoreductase (A-specific) (EAR7M8x)
   7-methyl-trans-oct-2-enoyl-ACP + H+ + NADH => 7-methyl-octanoyl-ACP + NAD+  (cytosol)
   Genes: g.25401.CDS.1853

15. 7-methyl-octanoyl-ACPmalonyl-[acyl-carrier-protein] C-acyltransferase (decarboxylating) (3OAS7M8)
   7-methyl-octanoyl-ACP + H+ + Malonyl-[acyl-carrier protein] => 9-methyl-3-oxo-decanoyl-ACP + acyl carrier protein + CO2  (cytosol)
   Genes: g.25401.CDS.3698 and (g.25401.CDS.223 or g.25401.CDS.679)

16. 9-methyl-3-oxo-decanoyl-ACPNADP+ oxidoreductase (3OAR9M10)
   9-methyl-3-oxo-decanoyl-ACP + H+ + NADPH <=> 9-methyl-3-hydroxy-decanoyl-ACP + NADP+  (cytosol)
   Genes: g.25401.CDS.347 or g.25401.CDS.1234

17. 9-methyl-3-hydroxy-decanoyl-ACP hydro-lyase (3HAD9M10)
   9-methyl-3-hydroxy-decanoyl-ACP => 9-methyl-trans-dec-2-enoyl-ACP + H2O  (cytosol)
   Genes: unknown gene

18. 9-methyl-trans-dec-2-enoyl-ACPNAD+ oxidoreductase (A-specific) (EAR9M10x)
   9-methyl-trans-dec-2-enoyl-ACP + H+ + NADH => 9-methyl-decanoyl-ACP + NAD+  (cytosol)
   Genes: g.25401.CDS.1853

19. 9-methyl-decanoyl-ACPmalonyl-[acyl-carrier-protein] C-acyltransferase (decarboxylating) (3OAS9M10)
   9-methyl-decanoyl-ACP + H+ + Malonyl-[acyl-carrier protein] => 11-methyl-3-oxo-dodecanoyl-ACP + acyl carrier protein + CO2  (cytosol)
   Genes: g.25401.CDS.3698 and (g.25401.CDS.679 or g.25401.CDS.223)

20. 11-methyl-3-oxo-dodecanoyl-ACPNADP+ oxidoreductase (3OAR11M12)
   11-methyl-3-oxo-dodecanoyl-ACP + H+ + NADPH <=> 11-methyl-3-hydroxy-dodecanoyl-ACP + NADP+  (cytosol)
   Genes: g.25401.CDS.347 or g.25401.CDS.1234

21. 11-methyl-3-hydroxy-dodecanoyl-ACP hydro-lyase (3HAD11M12)
   11-methyl-3-hydroxy-dodecanoyl-ACP => 11-methyl-trans-dodec-2-enoyl-ACP + H2O  (cytosol)
   Genes: unknown gene

22. 11-methyl-trans-dodec-2-enoyl-ACPNAD+ oxidoreductase (A-specific) (EAR11M12x)
   11-methyl-trans-dodec-2-enoyl-ACP + H+ + NADH => 11-methyl-dodecanoyl-ACP + NAD+  (cytosol)
   Genes: g.25401.CDS.1853

23. 11-methyl-dodecanoyl-ACPmalonyl-[acyl-carrier-protein] C-acyltransferase (decarboxylating) (3OAS11M12)
   11-methyl-dodecanoyl-ACP + H+ + Malonyl-[acyl-carrier protein] => 13-methyl-3-oxo-tetra-decanoyl-ACP + acyl carrier protein + CO2  (cytosol)
   Genes: g.25401.CDS.3698 and (g.25401.CDS.679 or g.25401.CDS.223)

24. 13-methyl-3-oxo-tetra-decanoyl-ACPNADP+ oxidoreductase (3OAR13M14)
   13-methyl-3-oxo-tetra-decanoyl-ACP + H+ + NADPH <=> 13-methyl-3-hydroxy-tetra-decanoyl-ACP + NADP+  (cytosol)
   Genes: g.25401.CDS.1234 or g.25401.CDS.347

25. 13-methyl-3-hydroxy-tetra-decanoyl-ACP hydro-lyase (3HAD13M14)
   13-methyl-3-hydroxy-tetra-decanoyl-ACP => 13-methyl-trans-tetra-dec-2-enoyl-ACP + H2O  (cytosol)
   Genes: unknown gene

26. 13-methyl-trans-tetra-dec-2-enoyl-ACPNAD+ oxidoreductase (A-specific) (EAR13M14x)
   13-methyl-trans-tetra-dec-2-enoyl-ACP + H+ + NADH => 13-methyl-tetra-decanoyl-ACP + NAD+  (cytosol)
   Genes: g.25401.CDS.1853

27. 13-methyl-tetra-decanoyl-ACPmalonyl-[acyl-carrier-protein] C-acyltransferase (decarboxylating) (3OAS13M14)
   13-methyl-tetra-decanoyl-ACP + H+ + Malonyl-[acyl-carrier protein] => 15-methyl-3-oxo-hexa-decanoyl-ACP + acyl carrier protein + CO2  (cytosol)
   Genes: g.25401.CDS.3698 and (g.25401.CDS.223 or g.25401.CDS.679)

28. 15-methyl-3-oxo-hexa-decanoyl-ACPNADP+ oxidoreductase (3OAR15M16)
   15-methyl-3-oxo-hexa-decanoyl-ACP + H+ + NADPH <=> 15-methyl-3-hydroxy-hexa-decanoyl-ACP + NADP+  (cytosol)
   Genes: g.25401.CDS.1234 or g.25401.CDS.347

29. 15-methyl-3-hydroxy-hexa-decanoyl-ACP hydro-lyase (3HAD15M16)
   15-methyl-3-hydroxy-hexa-decanoyl-ACP => 15-methyl-trans-hexa-dec-2-enoyl-ACP + H2O  (cytosol)
   Genes: unknown gene

30. 15-methyl-trans-hexa-dec-2-enoyl-ACPNAD+ oxidoreductase (A-specific) (EAR15M16x)
   15-methyl-trans-hexa-dec-2-enoyl-ACP + H+ + NADH => 15-methyl-hexa-decanoyl-ACP + NAD+  (cytosol)
   Genes: g.25401.CDS.1853

31. 4-methyl-3-oxo-hexanoyl-ACPmalonyl-[acyl-carrier-protein] C-acyltransferase (decarboxylating) (3OAS4M3O6)
   2-methylbutanoyl-ACP,2-methylbutyryl-ACP + H+ + Malonyl-[acyl-carrier protein] => 4-methyl-3-oxo-hexanoyl-ACP + acyl carrier protein + CO2  (cytosol)
   Genes: g.25401.CDS.3698 and (g.25401.CDS.223 or g.25401.CDS.679)

32. 4-methyl-3-oxo-hexanoyl-ACPNADP+ oxidoreductase (3OAR4M6)
   4-methyl-3-oxo-hexanoyl-ACP + H+ + NADPH <=> 4-methyl-3-hydroxy-hexanoyl-ACP + NADP+  (cytosol)
   Genes: g.25401.CDS.1234 or g.25401.CDS.347

33. 4-methyl-3-hydroxy-hexanoyl-ACP hydro-lyase (3HAD4M6)
   4-methyl-3-hydroxy-hexanoyl-ACP => 4-methyl-trans-hex-2-enoyl-ACP + H2O  (cytosol)
   Genes: unknown gene

34. 4-methyl-trans-hex-2-enoyl-ACPNAD+ oxidoreductase (A-specific) (EAR4M6x)
   4-methyl-trans-hex-2-enoyl-ACP + H+ + NADH => 4-methyl-hexanoyl-ACP + NAD+  (cytosol)
   Genes: g.25401.CDS.1853

35. 4-methyl-hexanoyl-ACPmalonyl-[acyl-carrier-protein] C-acyltransferase (decarboxylating) (3OAS4M6)
   4-methyl-hexanoyl-ACP + H+ + Malonyl-[acyl-carrier protein] => 6-methyl-3-oxo-octanoyl-ACP + acyl carrier protein + CO2  (cytosol)
   Genes: (g.25401.CDS.223 or g.25401.CDS.679) and g.25401.CDS.3698

36. 6-methyl-3-oxo-octanoyl-ACPNADP+ oxidoreductase (3OAR6M8)
   6-methyl-3-oxo-octanoyl-ACP + H+ + NADPH <=> 6-methyl-3-hydroxy-octanoyl-ACP + NADP+  (cytosol)
   Genes: g.25401.CDS.347 or g.25401.CDS.1234

37. 6-methyl-3-hydroxy-octanoyl-ACP hydro-lyase (3HAD6M8)
   6-methyl-3-hydroxy-octanoyl-ACP => 6-methyl-trans-oct-2-enoyl-ACP + H2O  (cytosol)
   Genes: unknown gene

38. 6-methyl-trans-oct-2-enoyl-ACPNAD+ oxidoreductase (A-specific) (EAR6M8x)
   6-methyl-trans-oct-2-enoyl-ACP + H+ + NADH => 6-methyl-octanoyl-ACP + NAD+  (cytosol)
   Genes: g.25401.CDS.1853

39. 6-methyl-octanoyl-ACPmalonyl-[acyl-carrier-protein] C-acyltransferase (decarboxylating) (3OAS6M8)
   6-methyl-octanoyl-ACP + H+ + Malonyl-[acyl-carrier protein] => 8-methyl-3-oxo-decanoyl-ACP + acyl carrier protein + CO2  (cytosol)
   Genes: (g.25401.CDS.223 or g.25401.CDS.679) and g.25401.CDS.3698

40. 8-methyl-3-oxo-decanoyl-ACPNADP+ oxidoreductase (3OAR8M10)
   8-methyl-3-oxo-decanoyl-ACP + H+ + NADPH <=> 8-methyl-3-hydroxy-decanoyl-ACP + NADP+  (cytosol)
   Genes: g.25401.CDS.347 or g.25401.CDS.1234

41. 8-methyl-3-hydroxy-decanoyl-ACP hydro-lyase (3HAD8M10)
   8-methyl-3-hydroxy-decanoyl-ACP => 8-methyl-trans-dec-2-enoyl-ACP + H2O  (cytosol)
   Genes: unknown gene

42. 8-methyl-trans-dec-2-enoyl-ACPNAD+ oxidoreductase (A-specific) (EAR8M10x)
   8-methyl-trans-dec-2-enoyl-ACP + H+ + NADH => 8-methyl-decanoyl-ACP + NAD+  (cytosol)
   Genes: g.25401.CDS.1853

43. 8-methyl-decanoyl-ACPmalonyl-[acyl-carrier-protein] C-acyltransferase (decarboxylating) (3OAS8M10)
   8-methyl-decanoyl-ACP + H+ + Malonyl-[acyl-carrier protein] => 10-methyl-3-oxo-dodecanoyl-ACP + acyl carrier protein + CO2  (cytosol)
   Genes: g.25401.CDS.3698 and (g.25401.CDS.679 or g.25401.CDS.223)

44. 10-methyl-3-oxo-dodecanoyl-ACPNADP+ oxidoreductase (3OAR10M12)
   10-methyl-3-oxo-dodecanoyl-ACP + H+ + NADPH <=> 10-methyl-3-hydroxy-dodecanoyl-ACP + NADP+  (cytosol)
   Genes: g.25401.CDS.1234 or g.25401.CDS.347

45. 10-methyl-3-hydroxy-dodecanoyl-ACP hydro-lyase (3HAD10M12)
   10-methyl-3-hydroxy-dodecanoyl-ACP => 10-methyl-trans-dodec-2-enoyl-ACP + H2O  (cytosol)
   Genes: unknown gene

46. 10-methyl-trans-dodec-2-enoyl-ACPNAD+ oxidoreductase (A-specific) (EAR10M12x)
   10-methyl-trans-dodec-2-enoyl-ACP + H+ + NADH => 10-methyl-dodecanoyl-ACP + NAD+  (cytosol)
   Genes: g.25401.CDS.1853

47. 10-methyl-dodecanoyl-ACPmalonyl-[acyl-carrier-protein] C-acyltransferase (decarboxylating) (3OAS10M12)
   10-methyl-dodecanoyl-ACP + H+ + Malonyl-[acyl-carrier protein] => 12-methyl-3-oxo-tetra-decanoyl-ACP + acyl carrier protein + CO2  (cytosol)
   Genes: (g.25401.CDS.679 or g.25401.CDS.223) and g.25401.CDS.3698

48. 12-methyl-3-oxo-tetra-decanoyl-ACPNADP+ oxidoreductase (3OAR12M14)
   12-methyl-3-oxo-tetra-decanoyl-ACP + H+ + NADPH <=> 12-methyl-3-hydroxy-tetra-decanoyl-ACP + NADP+  (cytosol)
   Genes: g.25401.CDS.1234 or g.25401.CDS.347

49. 12-methyl-3-hydroxy-tetra-decanoyl-ACP hydro-lyase (3HAD12M14)
   12-methyl-3-hydroxy-tetra-decanoyl-ACP => 12-methyl-trans-tetra-dec-2-enoyl-ACP + H2O  (cytosol)
   Genes: unknown gene

50. 12-methyl-trans-tetra-dec-2-enoyl-ACPNAD+ oxidoreductase (A-specific) (EAR12M14x)
   12-methyl-trans-tetra-dec-2-enoyl-ACP + H+ + NADH => 12-methyl-tetra-decanoyl-ACP + NAD+  (cytosol)
   Genes: g.25401.CDS.1853

51. 12-methyl-tetra-decanoyl-ACPmalonyl-[acyl-carrier-protein] C-acyltransferase (decarboxylating) (3OAS12M14)
   12-methyl-tetra-decanoyl-ACP + H+ + Malonyl-[acyl-carrier protein] => 14-methyl-3-oxo-hexa-decanoyl-ACP + acyl carrier protein + CO2  (cytosol)
   Genes: (g.25401.CDS.679 or g.25401.CDS.223) and g.25401.CDS.3698

52. 14-methyl-3-oxo-hexa-decanoyl-ACPNADP+ oxidoreductase (3OAR14M16)
   14-methyl-3-oxo-hexa-decanoyl-ACP + H+ + NADPH <=> 14-methyl-3-hydroxy-hexa-decanoyl-ACP + NADP+  (cytosol)
   Genes: g.25401.CDS.1234 or g.25401.CDS.347

53. 14-methyl-3-hydroxy-hexa-decanoyl-ACP hydro-lyase (3HAD14M16)
   14-methyl-3-hydroxy-hexa-decanoyl-ACP => 14-methyl-trans-hexa-dec-2-enoyl-ACP + H2O  (cytosol)
   Genes: unknown gene

54. 14-methyl-trans-hexa-dec-2-enoyl-ACPNAD+ oxidoreductase (A-specific) (EAR14M16x)
   14-methyl-trans-hexa-dec-2-enoyl-ACP + H+ + NADH => 14-methyl-hexa-decanoyl-ACP + NAD+  (cytosol)
   Genes: g.25401.CDS.1853

55. enoyl-[acyl-carrier-protein] reductase (NADH) (n-C10:0) (EAR100x), EC 2.3.1.-
   H+ + NADH + trans-Dec-2-enoyl-[acyl-carrier protein] => Decanoyl-ACP (n-C10:0ACP) + NAD+  (cytosol)
   Genes: g.25401.CDS.1853

56. 3-oxoacyl-[acyl-carrier-protein] synthase (n-C12:0) (3OAS120), EC 2.3.1.86
   Decanoyl-ACP (n-C10:0ACP) + H+ + Malonyl-[acyl-carrier protein] => 3-Oxododecanoyl-[acyl-carrier protein] + acyl carrier protein + CO2  (cytosol)
   Genes: (g.25401.CDS.3698 and (g.25401.CDS.679 or g.25401.CDS.223)) or g.25401.CDS.3263

57. 3-oxoacyl-[acyl-carrier-protein] reductase (n-C12:0) (3OAR120), EC 1.1.1.100, 2.3.1.-, 2.3.1.85
   3-Oxododecanoyl-[acyl-carrier protein] + H+ + NADPH <=> (R)-3-Hydroxydodecanoyl-[acyl-carrier protein] + NADP+  (cytosol)
   Genes: g.25401.CDS.1234 or g.25401.CDS.347

58. 10-methyl-trans-undec-2-enoyl-ACPNAD+ oxidoreductase (A-specific) (EAR10M11x)
   10-methyl-trans-undec-2-enoyl-ACP + H+ + NADH => 10-methyl-undecanoyl-ACP + NAD+  (cytosol)
   Genes: g.25401.CDS.1853

59. 10-methyl-undecanoyl-ACPmalonyl-[acyl-carrier-protein] C-acyltransferase (decarboxylating) (3OAS10M11)
   10-methyl-undecanoyl-ACP + H+ + Malonyl-[acyl-carrier protein] => 12-methyl-3-oxo-tridecanoyl-ACP + acyl carrier protein + CO2  (cytosol)
   Genes: (g.25401.CDS.679 or g.25401.CDS.223) and g.25401.CDS.3698

60. 12-methyl-3-oxo-tridecanoyl-ACPNADP+ oxidoreductase (3OAR12M13)
   12-methyl-3-oxo-tridecanoyl-ACP + H+ + NADPH <=> 12-methyl-3-hydroxy-tridecanoyl-ACP + NADP+  (cytosol)
   Genes: g.25401.CDS.347 or g.25401.CDS.1234

61. enoyl-[acyl-carrier-protein] reductase (NADH) (n-C12:0) (EAR120x), EC 2.3.1.-
   H+ + NADH + trans-Dodec-2-enoyl-[acyl-carrier protein] => Dodecanoyl-ACP (n-C12:0ACP) + NAD+  (cytosol)
   Genes: g.25401.CDS.1853

62. 12-methyl-trans-tridec-2-enoyl-ACPNAD+ oxidoreductase (A-specific) (EAR12M13x)
   12-methyl-trans-tridec-2-enoyl-ACP + H+ + NADH => 12-methyl-tridecanoyl-ACP + NAD+  (cytosol)
   Genes: g.25401.CDS.1853

63. 12-methyl-tridecanoyl-ACPmalonyl-[acyl-carrier-protein] C-acyltransferase (decarboxylating) (3OAS12M13)
   12-methyl-tridecanoyl-ACP + H+ + Malonyl-[acyl-carrier protein] => 14-methyl-3-oxo-pentadecanoyl-ACP + acyl carrier protein + CO2  (cytosol)
   Genes: g.25401.CDS.3698 and (g.25401.CDS.679 or g.25401.CDS.223)

64. 14-methyl-3-oxo-pentadecanoyl-ACPNADP+ oxidoreductase (3OAR14M15)
   14-methyl-3-oxo-pentadecanoyl-ACP + H+ + NADPH <=> 14-methyl-3-hydroxy-pentadecanoyl-ACP + NADP+  (cytosol)
   Genes: g.25401.CDS.1234 or g.25401.CDS.347

65. enoyl-[acyl-carrier-protein] reductase (NADH) (n-C14:0) (EAR140x), EC 2.3.1.-
   H+ + NADH + trans-Tetradec-2-enoyl-[acyl-carrier protein] => Myristoyl-ACP (n-C14:0ACP) + NAD+  (cytosol)
   Genes: g.25401.CDS.1853

66. 3-oxoacyl-[acyl-carrier-protein] synthase (n-C16:0) (3OAS160), EC 2.3.1.86
   H+ + Malonyl-[acyl-carrier protein] + Myristoyl-ACP (n-C14:0ACP) => 3-Oxohexadecanoyl-[acyl-carrier protein] + acyl carrier protein + CO2  (cytosol)
   Genes: ((g.25401.CDS.679 or g.25401.CDS.223) and g.25401.CDS.3698) or g.25401.CDS.3263

67. 3-oxoacyl-[acyl-carrier-protein] reductase (n-C16:0) (3OAR160), EC 1.1.1.100, 2.3.1.-, 2.3.1.85
   3-Oxohexadecanoyl-[acyl-carrier protein] + H+ + NADPH <=> R-3-hydroxypalmitoyl-[acyl-carrier protein] + NADP+  (cytosol)
   Genes: g.25401.CDS.347 or g.25401.CDS.1234

68. 3-hydroxy-palmetoyl-ACP synthesis (KAS_HP)
   2 H+ + Malonyl-[acyl-carrier protein] + Myristoyl-ACP (n-C14:0ACP) + NADPH => R-3-hydroxypalmitoyl-[acyl-carrier protein] + acyl carrier protein + CO2 + NADP+  (cytosol)

69. 14-methyl-trans-pentadec-2-enoyl-ACPNAD+ oxidoreductase (A-specific) (EAR14M15x)
   14-methyl-trans-pentadec-2-enoyl-ACP + H+ + NADH => 14-methyl-pentadecanoyl-ACP + NAD+  (cytosol)
   Genes: g.25401.CDS.1853

70. enoyl-[acyl-carrier-protein] reductase (NADH) (n-C16:0) (EAR160x), EC 1.3.1.9
   H+ + NADH + trans-Hexadec-2-enoyl-[acyl-carrier protein] => NAD+ + Palmitoyl-ACP (n-C16:0ACP)  (cytosol)
   Genes: g.25401.CDS.1853

71. 3-oxoacyl-[acyl-carrier-protein] synthase (n-C18:0) (3OAS180), EC 2.3.1.41
   H+ + Malonyl-[acyl-carrier protein] + Palmitoyl-ACP (n-C16:0ACP) => 3-Oxooctadecanoyl-[acyl-carrier protein] + acyl carrier protein + CO2  (cytosol)
   Genes: g.25401.CDS.3698 and (g.25401.CDS.679 or g.25401.CDS.223)

72. 3-oxoacyl-[acyl-carrier-protein] reductase (n-C18:0) (3OAR180), EC 1.1.1.100
   3-Oxooctadecanoyl-[acyl-carrier protein] + H+ + NADPH <=> (R)-3-Hydroxyoctadecanoyl-[acyl-carrier protein] + NADP+  (cytosol)
   Genes: g.25401.CDS.347 or g.25401.CDS.1234

73. enoyl-[acyl-carrier-protein] reductase (NADH) (n-C18:0) (EAR180x), EC 1.3.1.9
   H+ + NADH + trans-octadec-2-enoyl-[acyl-carrier protein] => NAD+ + Octadecanoyl-ACP (n-C18:0ACP)  (cytosol)
   Genes: g.25401.CDS.1853

74. enoyl-[acyl-carrier-protein] reductase (NADH) (n-C4:0) (EAR40x), EC 2.3.1.-
   But-2-enoyl-[acyl-carrier protein] + H+ + NADH => Butyryl-ACP (n-C4:0ACP) + NAD+  (cytosol)
   Genes: g.25401.CDS.1853

75. 3-oxoacyl-[acyl-carrier-protein] synthase (n-C6:0) (3OAS60), EC 2.3.1.86
   Butyryl-ACP (n-C4:0ACP) + H+ + Malonyl-[acyl-carrier protein] => 3-Oxohexanoyl-[acyl-carrier protein] + acyl carrier protein + CO2  (cytosol)
   Genes: (g.25401.CDS.3698 and (g.25401.CDS.223 or g.25401.CDS.679)) or g.25401.CDS.3263

76. 3-oxoacyl-[acyl-carrier-protein] reductase (n-C6:0) (3OAR60), EC 1.1.1.100, 2.3.1.-, 2.3.1.85
   3-Oxohexanoyl-[acyl-carrier protein] + H+ + NADPH <=> (R)-3-Hydroxyhexanoyl-[acyl-carrier protein] + NADP+  (cytosol)
   Genes: g.25401.CDS.1234 or g.25401.CDS.347

77. 4-methyl-trans-pent-2-enoyl-ACPNAD+ oxidoreductase (A-specific) (EAR4M5x)
   4-methyl-trans-pent-2-enoyl-ACP + H+ + NADH => 4-methyl-pentanoyl-ACP + NAD+  (cytosol)
   Genes: g.25401.CDS.1853

78. 4-methyl-pentanoyl-ACPmalonyl-[acyl-carrier-protein] C-acyltransferase (decarboxylating) (3OAS4M5)
   4-methyl-pentanoyl-ACP + H+ + Malonyl-[acyl-carrier protein] => 6-methyl-3-oxo-heptanoyl-ACP + acyl carrier protein + CO2  (cytosol)
   Genes: g.25401.CDS.3698 and (g.25401.CDS.679 or g.25401.CDS.223)

79. 6-methyl-3-oxo-heptanoyl-ACPNADP+ oxidoreductase (3OAR6M7)
   6-methyl-3-oxo-heptanoyl-ACP + H+ + NADPH <=> 6-methyl-3-hydroxy-heptanoyl-ACP + NADP+  (cytosol)
   Genes: g.25401.CDS.1234 or g.25401.CDS.347

80. enoyl-[acyl-carrier-protein] reductase (NADH) (n-C6:0) (EAR60x), EC 2.3.1.-
   H+ + NADH + trans-Hex-2-enoyl-[acyl-carrier protein] => Hexanoyl-ACP (n-C6:0ACP) + NAD+  (cytosol)
   Genes: g.25401.CDS.1853

81. 3-oxoacyl-[acyl-carrier-protein] synthase (n-C8:0) (3OAS80), EC 2.3.1.86
   H+ + Hexanoyl-ACP (n-C6:0ACP) + Malonyl-[acyl-carrier protein] => 3-Oxooctanoyl-[acyl-carrier protein] + acyl carrier protein + CO2  (cytosol)
   Genes: (g.25401.CDS.3698 and (g.25401.CDS.223 or g.25401.CDS.679)) or g.25401.CDS.3263

82. 3-oxoacyl-[acyl-carrier-protein] reductase (n-C8:0) (3OAR80), EC 1.1.1.100, 2.3.1.-, 2.3.1.85
   3-Oxooctanoyl-[acyl-carrier protein] + H+ + NADPH <=> (R)-3-Hydroxyoctanoyl-[acyl-carrier protein] + NADP+  (cytosol)
   Genes: g.25401.CDS.1234 or g.25401.CDS.347

83. 6-methyl-trans-hept-2-enoyl-ACPNAD+ oxidoreductase (A-specific) (EAR6M7x)
   6-methyl-trans-hept-2-enoyl-ACP + H+ + NADH => 6-methyl-heptanoyl-ACP + NAD+  (cytosol)
   Genes: g.25401.CDS.1853

84. 6-methyl-heptanoyl-ACPmalonyl-[acyl-carrier-protein] C-acyltransferase (decarboxylating) (3OAS6M7)
   6-methyl-heptanoyl-ACP + H+ + Malonyl-[acyl-carrier protein] => 8-methyl-3-oxo-nonanoyl-ACP + acyl carrier protein + CO2  (cytosol)
   Genes: (g.25401.CDS.223 or g.25401.CDS.679) and g.25401.CDS.3698

85. 8-methyl-3-oxo-nonanoyl-ACPNADP+ oxidoreductase (3OAR8M9)
   8-methyl-3-oxo-nonanoyl-ACP + H+ + NADPH <=> 8-methyl-3-hydroxy-nonanoyl-ACP + NADP+  (cytosol)
   Genes: g.25401.CDS.1234 or g.25401.CDS.347

86. enoyl-[acyl-carrier-protein] reductase (NADH) (n-C8:0) (EAR80x), EC 2.3.1.-
   H+ + NADH + trans-Oct-2-enoyl-[acyl-carrier protein] => NAD+ + Octanoyl-ACP (n-C8:0ACP)  (cytosol)
   Genes: g.25401.CDS.1853

87. 3-oxoacyl-[acyl-carrier-protein] synthase (n-C10:0) (3OAS100), EC 2.3.1.86
   H+ + Malonyl-[acyl-carrier protein] + Octanoyl-ACP (n-C8:0ACP) => 3-Oxodecanoyl-[acyl-carrier protein] + acyl carrier protein + CO2  (cytosol)
   Genes: ((g.25401.CDS.223 or g.25401.CDS.679) and g.25401.CDS.3698) or g.25401.CDS.3263

88. 3-oxoacyl-[acyl-carrier-protein] reductase (n-C10:0) (3OAR100), EC 1.1.1.100, 2.3.1.-, 2.3.1.85
   3-Oxodecanoyl-[acyl-carrier protein] + H+ + NADPH <=> (R)-3-Hydroxydecanoyl-[acyl-carrier protein] + NADP+  (cytosol)
   Genes: g.25401.CDS.1234 or g.25401.CDS.347

89. 8-methyl-trans-non-2-enoyl-ACPNAD+ oxidoreductase (A-specific) (EAR8M9x)
   8-methyl-trans-non-2-enoyl-ACP + H+ + NADH => 8-methyl-nonanoyl-ACP + NAD+  (cytosol)
   Genes: g.25401.CDS.1853

90. 8-methyl-nonanoyl-ACPmalonyl-[acyl-carrier-protein] C-acyltransferase (decarboxylating) (3OAS8M9)
   8-methyl-nonanoyl-ACP + H+ + Malonyl-[acyl-carrier protein] => 10-methyl-3-oxo-undecanoyl-ACP + acyl carrier protein + CO2  (cytosol)
   Genes: (g.25401.CDS.679 or g.25401.CDS.223) and g.25401.CDS.3698

91. 10-methyl-3-oxo-undecanoyl-ACPNADP+ oxidoreductase (3OAR10M11)
   10-methyl-3-oxo-undecanoyl-ACP + H+ + NADPH <=> 10-methyl-3-hydroxy-undecanoyl-ACP + NADP+  (cytosol)
   Genes: g.25401.CDS.1234 or g.25401.CDS.347

92. fatty-acid--CoA ligase (tetradecanoate) (FACOAL140)
   ATP + CoA + tetradecanoate (n-C14:0) <=> AMP + Diphosphate + Tetradecanoyl-CoA (n-C14:0CoA)  (cytosol)
   Genes: g.25401.CDS.1446 or g.25401.CDS.2058 or g.25401.CDS.2083 or g.25401.CDS.1596

93. fatty-acid--CoA ligase (hexadecanoate) (FACOAL160), EC 6.2.1.3
   ATP + CoA + Hexadecanoate (n-C16:0) <=> AMP + Palmitoyl-CoA (n-C16:0CoA) + Diphosphate  (cytosol)
   Genes: g.25401.CDS.1446 or g.25401.CDS.2083 or g.25401.CDS.1596 or g.25401.CDS.2058

94. Fatty-Acid- Coenzyme A Ligase (Hexadecenoate) (FACOAL161)
   ATP + CoA + Hexadecenoate (n-C16:1) <=> AMP + Hexadecenoyl-CoA (n-C16:1CoA) + Diphosphate  (cytosol)
   Genes: g.25401.CDS.1446 or g.25401.CDS.1596 or g.25401.CDS.2083 or g.25401.CDS.2058

95. fatty-acid--CoA ligase (octadecanoate) (FACOAL180), EC 6.2.1.3
   ATP + CoA + octadecanoate (n-C18:0) <=> AMP + Diphosphate + Stearoyl-CoA (n-C18:0CoA)  (cytosol)
   Genes: g.25401.CDS.2058 or g.25401.CDS.2083 or g.25401.CDS.1596 or g.25401.CDS.1446

96. fatty-acid--CoA ligase (octadecenoate) (FACOAL181)
   ATP + CoA + octadecenoate (n-C18:1) <=> AMP + Octadecenoyl-CoA (n-C18:1CoA) + Diphosphate  (cytosol)
   Genes: g.25401.CDS.2083 or g.25401.CDS.1596 or g.25401.CDS.2058 or g.25401.CDS.1446

97. fatty-acid--CoA ligase (ANTEISO15) (FACOALAI15)
   ATP + CoA + Fatty acid (Anteiso-C15:0) <=> fa4coa,Anteiso-C15:0 CoA Anteisopentadecanoyl-CoA + AMP + Diphosphate  (cytosol)
   Genes: g.25401.CDS.2058 or g.25401.CDS.2083 or g.25401.CDS.1596 or g.25401.CDS.1446

98. fatty-acid--CoA ligase (ANTEISO17) (FACOALAI17)
   ATP + CoA + Fatty acid (Anteiso-C17:0) <=> fa12coa,Anteiso-C17:0 CoA Anteisoheptadecanoyl-CoA + AMP + Diphosphate  (cytosol)
   Genes: g.25401.CDS.1446 or g.25401.CDS.2058 or g.25401.CDS.2083 or g.25401.CDS.1596

99. fatty-acid--CoA ligase (ISO14) (FACOALI14)
   ATP + CoA + Fatty acid (Iso-C14:0) <=> AMP + fa1coa,Iso-C14:0 CoA Isotetradecanoyl-CoA + Diphosphate  (cytosol)
   Genes: g.25401.CDS.1446 or g.25401.CDS.2083 or g.25401.CDS.1596 or g.25401.CDS.2058

100. fatty-acid--CoA ligase (ISO15) (FACOALI15)
   ATP + CoA + Fatty acid (Iso-C15:0) <=> AMP + fa3coa,Iso-C15:0 CoA Isopentadecanoyl-CoA + Diphosphate  (cytosol)
   Genes: g.25401.CDS.1446 or g.25401.CDS.2083 or g.25401.CDS.1596 or g.25401.CDS.2058

101. fatty-acid--CoA ligase (ISO16) (FACOALI16)
   ATP + CoA + Fatty acid (iso-C16:0) <=> AMP + fa6coa,Iso-C16:0 CoA Isohexadecanoyl-CoA + Diphosphate  (cytosol)
   Genes: g.25401.CDS.2058 or g.25401.CDS.1596 or g.25401.CDS.2083 or g.25401.CDS.1446

102. fatty-acid--CoA ligase (ISO17) (FACOALI17)
   ATP + CoA + Fatty acid (Iso-C17:0) <=> AMP + fa11coa, Iso-C17:0 CoA Isoheptadecanoyl-CoA + Diphosphate  (cytosol)
   Genes: g.25401.CDS.2083 or g.25401.CDS.1596 or g.25401.CDS.2058 or g.25401.CDS.1446

103. beta-ketoacyl-ACP synthase (KAS14), EC 2.3.1.-, 2.3.1.179, 2.3.1.180
   Acetyl-ACP + H+ + Malonyl-[acyl-carrier protein] => acyl carrier protein + Acetoacetyl-ACP + CO2  (cytosol)
   Genes: (g.25401.CDS.3698 and (g.25401.CDS.223 or g.25401.CDS.679)) or g.25401.CDS.3263

104. 3-oxoacyl-[acyl-carrier-protein] reductase (n-C4:0) (3OAR40), EC 1.1.1.100
   Acetoacetyl-ACP + H+ + NADPH <=> (3R)-3-Hydroxyacyl-[acyl-carrier protein] + NADP+  (cytosol)
   Genes: g.25401.CDS.347 or g.25401.CDS.1234